One subsystem of Lactobacillus johnsonii strain UBA1155 (Tjmoutinho/Lactobacillus), a genome-scale metabolic model of Lactobacillus johnsonii: 6 reactions and 7 genes.
The model file names no subsystems; reactions are grouped by the subsystem or pathway that their identifiers have in BiGG, VMH, KEGG or MetaCyc, so a group may be only a fragment of its pathway.

1. ATP:6-deoxy-L-galactose 1-phosphotransferase, EC 2.7.1.52
   ATP + L-Fucose <=> ADP + H+ + L-Fucose 1-phosphate  (cytosol)
   Genes: 33959_._345_._peg_._162

2. ATP:D-fructose 1-phosphotransferase, EC 2.7.1.3
   ATP + D-Fructose <=> ADP + H+ + D-fructose-1-phosphate  (cytosol)
   Genes: 33959_._345_._peg_._212

3. ATP:D-fructose-1-phosphate 6-phosphotransferase, EC 2.7.1.56
   ATP + D-fructose-1-phosphate <=> ADP + H+ + D-fructose-1,6-bisphosphate  (cytosol)
   Genes: (33959_._345_._peg_._162 and 33959_._345_._peg_._427) or 33959_._345_._peg_._1094

4. D-Fructose 1-phosphate D-glyceraldehyde-3-phosphate-lyase, EC 4.1.2.13
   D-fructose-1-phosphate <=> Glycerone-phosphate + D-Glyceraldehyde  (cytosol)
   Genes: 33959_._345_._peg_._1184

5. L-Rhamnulose-1-phosphate lactaldehyde-lyase, EC 4.1.2.19
   L-Rhamnulose 1-phosphate <=> Glycerone-phosphate + L-Lactaldehyde  (cytosol)
   Genes: 33959_._345_._peg_._963

6. ATP:D-glyceraldehyde 3-phosphotransferase, EC 2.7.1.28
   ATP + D-Glyceraldehyde <=> ADP + H+ + Glyceraldehyde3-phosphate  (cytosol)
   Genes: 33959_._345_._peg_._1641

Genes: 33959_._345_._peg_._1641, 33959_._345_._peg_._162, 33959_._345_._peg_._427, 33959_._345_._peg_._1094, 33959_._345_._peg_._212, 33959_._345_._peg_._1184, 33959_._345_._peg_._963

Subsystem: Fructose and mannose metabolism